One subsystem of 87883.148 (emmamglass/ProbioticsAndWomensHealth), a genome-scale metabolic model of Burkholderia multivorans: 9 reactions and 10 genes.
The model file names no subsystems; reactions are grouped by the subsystem or pathway that their identifiers have in BiGG, VMH, KEGG or MetaCyc, so a group may be only a fragment of its pathway.
Identifiers like bmul:NP80_1049 are KEGG genes, often of other species, which seem to stand in for this genome's matching genes.

1. 5-Amino-6-(5-Phosphoribitylamino)Uracil:Nadp+ 1'-Oxidoreductase, EC 1.1.1.193
   5-Amino-6--5-phosphoribitylaminouracil + NADP ⇌ NADPH + H+ + 5-Amino-6--5-phosphoribosylaminouracil  (cytosol)
   Genes: bmul:NP80_1049

2. 5-amino-6-(5-phosphoribitylamino)uracil phosphatase, EC 3.1.3.-, 3.1.3.104
   H2O + 5-Amino-6--5-phosphoribitylaminouracil → Phosphate + 4--1-D-Ribitylamino-5-aminouracil  (cytosol)
   Genes: sig:N596_09400

3. 5-amino-6-(D-ribitylamino)uracil butanedionetransferase, EC 2.5.1.78
   3-4-dihydroxy-2-butanone4-phosphate + 4--1-D-Ribitylamino-5-aminouracil → 2 H2O + Phosphate + H+ + 6-7-Dimethyl-8--1-D-ribityllumazine  (cytosol)
   Genes: bmul:NP80_1045

4. 6,7-Dimethyl-8-(1-D-ribityl)lumazine:6,7-dimethyl-8-(1-D-ribityl), EC 2.5.1.9
   2 6-7-Dimethyl-8--1-D-ribityllumazine + H+ → Riboflavin + 4--1-D-Ribitylamino-5-aminouracil  (cytosol)
   Genes: bmul:NP80_1048

5. ATP:riboflavin 5'-phosphotransferase, EC 2.7.1.26
   ATP + Riboflavin ⇌ ADP + FMN  (cytosol)
   Genes: bmul:NP80_2655 or sbr:SY1_23010

6. ATP:FMN adenylyltransferase, EC 2.7.7.2
   ATP + FMN → PPi + FAD  (cytosol)
   Genes: bmul:NP80_2655 or sbr:SY1_23010

7. 3,4-Dihydroxy-2-butanone 4-phosphate synthase, EC 4.1.99.12
   D-Ribulose5-phosphate → Formate + H+ + 3-4-dihydroxy-2-butanone4-phosphate  (cytosol)
   Genes: bmul:NP80_2823 or bmj:BMULJ_00793

8. GTP 7,8-8,9-dihydrolase (diphosphate-forming), EC 3.5.4.25
   3 H2O + GTP → PPi + Formate + 3 H+ + 2,5-Diamino-6-(5'-phosphoribosylamino)-4-pyrimidineone  (cytosol)
   Genes: bmu:Bmul_3944 or bmj:BMULJ_00793 or arn:CGK93_10245

9. 2,5-Diamino-6-hydroxy-4-(5-phosphoribosylamino)-pyrimidine 2-aminohydrolase, EC 3.5.4.26
   2,5-Diamino-6-(5'-phosphoribosylamino)-4-pyrimidineone + H2O + H+ → 5-Amino-6--5-phosphoribosylaminouracil + NH3  (cytosol)
   Genes: bmul:NP80_1049

Genes: bmul:NP80_1049, bmul:NP80_1048, bmul:NP80_1045, bmul:NP80_2655, sbr:SY1_23010, sig:N596_09400, bmul:NP80_2823, bmj:BMULJ_00793, bmu:Bmul_3944, arn:CGK93_10245

Subsystem: Riboflavin metabolism